AGORA2 Acinetobacter baumannii AB TG27335: Aminosugar metabolism
Organism: Acinetobacter baumannii AB TG27335
9 reactions and 10 genes.

reaction | equation | compartment | EC | gene rule | PMID
Glutamine-Fructose-6-Phosphate Transaminase | D-Fructose 6-phosphate + L-glutamine → D-Glucosamine 6-phosphate + L-glutamate | cytosol | 2.6.1.16 | 1221286.3.2614.peg | -
UDP-N-Acetylglucosamine Diphosphorylase | N-Acetyl-D-glucosamine 1-phosphate + H+ + UTP → Diphosphate + UDP-N-acetyl-alpha-D-glucosamine(2-) | cytosol | 2.7.7.23 | 1221286.3.2613_5_4.peg | -
UDP-N-acetylglucosamine 2-epimerase | UDP-N-acetyl-alpha-D-glucosamine(2-) ⇌ UDP-N-acetyl-D-mannosamine | cytosol | 5.1.3.14 | B783_RS0110420 | -
UDP-N-acetyl-D-glucosamine 2-epimerase (Hydrolysis) | H2O + UDP-N-acetyl-alpha-D-glucosamine(2-) ⇌ N-acetyl-D-mannosamine + H+ + UDP | cytosol | 3.2.1.183, 5.1.3.14, 5.1.3.7 | B783_RS0110420 | -
N-acetylneuraminate synthase | N-acetyl-D-mannosamine + H2O + Phosphoenolpyruvate → N-acetylneuraminate + phosphate | cytosol | 2.5.1.56, 4.1.3.19 | B783_RS0115170 | -
CMP Sialic Acid Synthase | N-acetylneuraminate + CTP → CMP-N-acetyl-beta-neuraminate(2-) + Diphosphate | cytosol | 2.7.7.43 | B783_RS0115185 or B783_RS0115180 | -
UDP-N-Acetylglucosamine 4-Epimerase | UDP-N-acetyl-alpha-D-glucosamine(2-) ⇌ UDP-N-acetyl-D-galactosamine(2-) | cytosol | 5.1.3.7 | B783_RS0115115 or B783_RS0102945 | -
UDP-N-acetylglucosamine acyltransferase | (R)-3-Hydroxytetradecanoyl-[acyl-carrier protein] + UDP-N-acetyl-alpha-D-glucosamine(2-) ⇌ acyl carrier protein + UDP-3-O-(3-hydroxytetradecanoyl)-N-acetylglucosamine | cytosol | 2.3.1.129 | B783_RS0119525 | -
UDP-N-acetylglucosamine 1-carboxyvinyltransferase (EC 2.5.1.7) | Phosphoenolpyruvate + UDP-N-acetyl-alpha-D-glucosamine(2-) ⇌ phosphate + UDP-N-acetyl-3-O-(1-carboxyvinyl)-D-glucosamine | cytosol | 2.5.1.7 | B783_RS0117015 | -

Genes: B783_RS0115170, B783_RS0115185, B783_RS0115180, 1221286.3.2614.peg, B783_RS0110420, B783_RS0115115, B783_RS0102945, B783_RS0119525, B783_RS0117015, 1221286.3.2613_5_4.peg